Arginine and proline metabolism in Zobellia galactanivorans (strain DSM 12802 / CIP 106680 / NCIMB 13871 / Dsij)
Subsystem of Path2Models BMID000000140290, a genome-scale metabolic model of Zobellia galactanivorans (strain DSM 12802 / CIP 106680 / NCIMB 13871 / Dsij). It holds 41 reactions and 35 genes.
The model assigns no subsystems; reactions are grouped by the KEGG pathway of their KEGG reaction, so a group may be only a fragment of its pathway. Arrows are two-way because the pipeline did not curate directions.

reaction | equation | compartment | EC | gene rule | PMID
MNXR782_i: 2-(Nomega-L-arginino)succinate arginine-lyase (fumarate-forming) | L-argininium(1+) + fumarate(2-) <=> (N(omega)-L-arginino)succinate(1-) | intracellular | 4.3.2.1 | zobellia_1237 | -
MNXR783_i: L-Citrulline:L-aspartate ligase (AMP-forming) | H(+) + diphosphate(3-) + AMP + (N(omega)-L-arginino)succinate(1-) <=> L-citrulline zwitterion + ATP + L-aspartate(1-) | intracellular | 6.3.4.5 | zobellia_1228 | -
MNXR8886_i: N-acetyl-L-citrulline amidohydrolase | H2O + N-acetyl-L-citrullinate <=> L-citrulline zwitterion + acetate | intracellular | 3.5.1.16, 3.5.1.- | zobellia_1236 | -
MNXR437_i: N2-Acetyl-L-ornithine amidohydrolase | H2O + N(2)-acetyl-L-ornithine zwitterion <=> L-ornithinium(1+) + acetate | intracellular | 3.5.1.14, 3.5.1.16 | zobellia_1236 | -
MNXR32762_i: L-Ornithine:2-oxo-acid aminotransferase | L-ornithinium(1+) + 2-oxoglutarate <=> L-glutamic 5-semialdehyde zwitterion + L-glutamate | intracellular | 2.6.1.13 | zobellia_3132 | -
MNXR32297_i: L-Glutamate 5-semialdehyde:NAD+ oxidoreductase | H2O + L-glutamic 5-semialdehyde zwitterion + NAD(+) <=> 2 H(+) + NADH(2-) + L-glutamate | intracellular | 1.5.1.12 | zobellia_752 | -
MNXR32818_i: L-glutamate:NAD+ oxidoreductase (deaminating) | H2O + NAD(+) + L-glutamate <=> H(+) + NADH(2-) + NH4(+) + 2-oxoglutarate | intracellular | 1.4.1.2, 1.4.1.3, 1.4.1.4 | zobellia_3591 or zobellia_1453 or zobellia_705 or zobellia_756 or zobellia_910 | -
MNXR33333_i: L-Glutamate:NADP+ oxidoreductase (deaminating) | H2O + NADP(+) + L-glutamate <=> H(+) + NH4(+) + 2-oxoglutarate + NADPH | intracellular | 1.4.1.13, 1.4.1.2, 1.4.1.3, 1.4.1.4 | zobellia_3591 or zobellia_1453 or zobellia_705 or zobellia_756 or zobellia_910 | -
MNXR59766_i: L-erythro-4-hydroxyglutamate:2-oxoglutarate aminotransferase | 2-oxoglutarate + 4-hydroxy-L-glutamate(1-) <=> L-glutamate + D-4-hydroxy-2-oxoglutarate | intracellular | 2.6.1.1, 2.6.1.23 | zobellia_705 or zobellia_756 | -
MNXR56317_i: D-4-Hydroxy-2-oxoglutarate glyoxylate-lyase | pyruvate + glyoxylate <=> D-4-hydroxy-2-oxoglutarate | intracellular | 4.1.1.3, 4.1.2.14, 4.1.3.16 | zobellia_3153 or zobellia_4702 | -
MNXR59767_i: D-Aspartate:2-oxoglutarate aminotransferase | 4-hydroxy-L-glutamate(1-) + oxaloacetate <=> D-4-hydroxy-2-oxoglutarate + D-aspartate(1-) | intracellular | 2.6.1.21 | zobellia_705 or zobellia_756 | -
MNXR32767_i: L-Glutamate:ammonia ligase (ADP-forming) | H(+) + L-glutamine zwitterion + ADP + phosphate <=> NH4(+) + ATP + L-glutamate | intracellular | 6.3.1.2 | zobellia_2791 or zobellia_2792 or zobellia_4211 | -
MNXR32746_i: L-Glutamine amidohydrolase | H2O + L-glutamine zwitterion <=> NH4(+) + L-glutamate | intracellular | 1.4.1.13, 1.4.7.1, 3.5.1.2, 3.5.1.38, 4.3.3.6, 6.3.5.4, 6.3.5.5 | zobellia_4211 or zobellia_2791 or zobellia_2792 | -
MNXR32068_i: (S)-1-pyrroline-5-carboxylate:NAD+ oxidoreductase | 2 H2O + (S)-1-pyrroline-5-carboxylate + NAD(+) <=> H(+) + NADH(2-) + L-glutamate | intracellular | 1.5.1.-, 1.5.1.12 | zobellia_752 | -
MNXR32829_i: (S)-1-pyrroline-5-carboxylate:NADP+ oxidoreductase | 2 H2O + (S)-1-pyrroline-5-carboxylate + NADP(+) <=> H(+) + NADPH + L-glutamate | intracellular | 1.5.1.12 | zobellia_752 | -
MNXR32778_i: ATP:L-glutamate 5-phosphotransferase | ATP + L-glutamate <=> L-gamma-glutamyl phosphate(2-) + ADP | intracellular | 2.7.2.11 | zobellia_1233 or zobellia_2419 | -
MNXR2454_i: L-glutamate-5-semialdehyde:NADP+ 5-oxidoreductase (phosphorylating) | H(+) + L-gamma-glutamyl phosphate(2-) + NADPH <=> L-glutamic 5-semialdehyde zwitterion + NADP(+) + phosphate | intracellular | 1.2.1.41 | zobellia_1232 or zobellia_2418 | -
MNXR571_i: N-acetyl-L-glutamate-5-semialdehyde:NADP+ 5-oxidoreductase (phosphrylating) | H(+) + N-acetyl-L-gamma-glutamyl phosphate(3-) + NADPH <=> 2-acetamido-5-oxopentanoate + NADP(+) + phosphate | intracellular | 1.2.1.38 | zobellia_1229 | -
MNXR55820_i: L-Proline:NADP+ 5-oxidoreductase | 2 H(+) + (S)-1-pyrroline-5-carboxylate + NADPH <=> L-proline + NADP(+) | intracellular | 1.5.1.2 | zobellia_1230 or zobellia_2420 or zobellia_4535 | -
MNXR3012_i: trans-4-Hydroxy-L-proline:NADP+ 5-oxidoreductase | H(+) + H(+) + NADPH + 1-pyrroline-3-hydroxy-5-carboxylate <=> NADP(+) + trans-4-hydroxy-L-proline zwitterion | intracellular | 1.5.1.12, 1.5.1.2 | zobellia_1230 or zobellia_2420 | -
MNXR3011_i: trans-4-Hydroxy-L-proline:NAD+ 5-oxidoreductase | H(+) + H(+) + NADH(2-) + 1-pyrroline-3-hydroxy-5-carboxylate <=> NAD(+) + trans-4-hydroxy-L-proline zwitterion | intracellular | 1.5.1.12, 1.5.1.2 | zobellia_1230 or zobellia_2420 | -
MNXR5442_i: trans-4-Hydroxy-L-proline 2-epimerase | cis-4-hydroxy-D-proline zwitterion <=> trans-4-hydroxy-L-proline zwitterion | intracellular | 5.1.1.8 | zobellia_4012 | -
MNXR59472_i: trans-4-Hydroxy-L-proline:(acceptor) oxidoreductase | H(+) + FADH2 + 1-pyrroline-3-hydroxy-5-carboxylate <=> trans-4-hydroxy-L-proline zwitterion + FAD | intracellular | 1.5.-.-, 1.5.1.12, 1.5.99.8 | zobellia_1230 or zobellia_2420 | -
MNXR4062_i: L-Proline:NAD+ 5-oxidoreductase | H(+) + H(+) + NADH(2-) + (S)-1-pyrroline-5-carboxylate <=> L-proline + NAD(+) | intracellular | 1.5.1.2, 1.5.99.8 | zobellia_1230 or zobellia_2420 or zobellia_4535 | -
MNXR26532_i: L-1-Pyrroline-3-hydroxy-5-carboxylate:NAD+ oxidoreductase | 2 H2O + NAD(+) + 1-pyrroline-3-hydroxy-5-carboxylate <=> H(+) + NADH(2-) + 4-hydroxy-L-glutamate(1-) | intracellular | 1.5.1.-, 1.5.1.12 | zobellia_752 | -
MNXR26535_i: L-1-Pyrroline-3-hydroxy-5-carboxylate:NADP+ oxidoreductase | 2 H2O + NADP(+) + 1-pyrroline-3-hydroxy-5-carboxylate <=> H(+) + 4-hydroxy-L-glutamate(1-) + NADPH | intracellular | 1.5.1.12 | zobellia_752 | -
MNXR54919_i: L-erythro-4-Hydroxyglutamate:NAD+ oxidoreductase | H2O + L-4-hydroxyglutamate semialdehyde + NAD(+) <=> 2 H(+) + NADH(2-) + 4-hydroxy-L-glutamate(1-) | intracellular | 1.5.1.12, 1.5.99.8 | zobellia_752 or zobellia_4535 | -
MNXR337_i: 4-aminobutanal:NAD+ 1-oxidoreductase | H2O + 4-ammoniobutanal + NAD(+) <=> 2 H(+) + NADH(2-) + 4-aminobutanoate | intracellular | 1.2.1.-, 1.2.1.19, 1.2.1.3 | zobellia_2757 | -
MNXR14923_i: 4-Aminobutyraldehyde:NAD+ oxidoreductase | H2O + 4-ammoniobutanal + NADP(+) <=> 2 H(+) + 4-aminobutanoate + NADPH | intracellular | 1.2.1.3 | zobellia_2757 | -
MNXR3689_i: N4-Acetylaminobutanal:NAD+ oxidoreductase | 2 H(+) + NADH(2-) + 4-acetamidobutanoate <=> 4-acetamidobutanal + H2O + NAD(+) | intracellular | 1.2.1.3 | zobellia_2757 | -
MNXR55048_i: N-Acetylputrescine:oxygen oxidoreductase(deaminating)(flavin-containing) | H(+) + NH4(+) + 4-acetamidobutanal + hydrogen peroxide <=> H(+) + N-acetylputrescinium + H2O + dioxygen | intracellular | 1.4.3.4 | zobellia_1209 | -
MNXR4515_i: acetyl-CoA:putrescine N-acetyltransferase | H(+) + N-acetylputrescinium + CoA <=> putrescine + acetyl-CoA(4-) | intracellular | 2.3.1.57 | zobellia_6 | -
MNXR558_i: Agmatine amidinohydrolase | H2O + agmatinium(2+) <=> urea + putrescine | intracellular | 3.5.3.11 | zobellia_2015 | -
MNXR6538_i: N-Acetylputrescine acetylhydrolase | putrescine + acetate <=> N-acetylputrescinium + H2O | intracellular | 3.5.1.62 | zobellia_6 | -
MNXR56693_i: L-proline:(acceptor) oxidoreductase | H(+) + AH2 + (S)-1-pyrroline-5-carboxylate <=> L-proline + an oxidized electron acceptor | intracellular | 1.5.99.8 | zobellia_4535 or zobellia_1230 or zobellia_2420 | -
MNXR3985_i: L-ornithine ammonia-lyase (cyclizing; L-proline-forming) | L-ornithinium(1+) <=> L-proline + NH4(+) | intracellular | 4.3.1.12 | zobellia_4271 | -
MNXR33559_i: N2-Acetyl-L-ornithine:L-glutamate N-acetyltransferase | L-ornithinium(1+) + N-acetyl-L-glutamate(2-) <=> N(2)-acetyl-L-ornithine zwitterion + L-glutamate | intracellular | 2.3.1.35 | zobellia_1236 | -
MNXR382_i: ATP:N-acetyl-L-glutamate 5-phosphotransferase | ATP + N-acetyl-L-glutamate(2-) <=> N-acetyl-L-gamma-glutamyl phosphate(3-) + ADP | intracellular | 2.7.2.8 | zobellia_1235 | -
MNXR778_i: L-arginine carboxy-lyase (agmatine-forming) | H(+) + L-argininium(1+) <=> CO(2) + agmatinium(2+) | intracellular | 4.1.1.19 | zobellia_2014 | -
MNXR6028_i: Creatinine amidohydrolase | creatinine + H2O <=> creatine zwitterion | intracellular | 3.5.2.10 | zobellia_1037 or zobellia_324 or zobellia_698 | -
MNXR8898_i: carbamoyl-phosphate:N2-succinyl-L-ornithine carbamoyltransferase | H(+) + N(2)-(3-carboxylatopropionyl)-L-citrullinate + phosphate <=> N(2)-succinyl-L-ornithinate(1-) + carbamoyl phosphate(2-) | intracellular | 2.1.3.11 | zobellia_1234 | -

Genes: zobellia_1228, zobellia_1237, zobellia_3591, zobellia_1453, zobellia_705, zobellia_756, zobellia_910, zobellia_2791, zobellia_2792, zobellia_4211, zobellia_752, zobellia_1235, zobellia_1229, zobellia_1236, zobellia_3132, zobellia_1230, zobellia_2420, zobellia_4535, zobellia_3153, zobellia_4702, zobellia_2014, zobellia_2015, zobellia_1233, zobellia_2419, zobellia_1232, zobellia_2418, zobellia_2757, zobellia_6, zobellia_1209, zobellia_4271, zobellia_1037, zobellia_324, zobellia_698, zobellia_4012, zobellia_1234